Quorum sensing - Pantoea sp. PSNIH1
KEGG pathway pant02024
Organism: Pantoea sp. PSNIH1 (Prokaryotes > Bacteria > Enterobacteria > Pantoea)
Genes are placed on KEGG's reference pathway by orthology. The organism may not use every step.
Class: Cellular Processes > Cellular community - prokaryotes

Quorum sensing (QS) is a regulatory system that allows bacteria to share information about cell density and adjust gene expression accordingly. All QS bacteria produce and release chemical signal molecules called autoinducers (AIs) that increase in concentration as a function of cell density. The most commonly studied AIs belong to one of the following three categories: acylated homoserine lactones, also referred to as AI-1, used by Gram-negative bacteria; peptide signals, used by Gram-positive bacteria; and AI-2, used by both Gram-negative and Gram-positive bacteria. QS can be divided into at least 4 steps: production of AIs by the bacterial cell; release of AIs, either actively or passively, into the surrounding environment; recognition of AIs by specific receptors; and leading to changes in gene regulation once they exceed a threshold concentration. The processes controlled by QS include virulence, competence, conjugation, antibiotic production, motility, sporulation, and biofilm formation.

## Interactions and regulation (reference wiring, genes placed by orthology)
* PSNIH1_05730 [qseC] activates PSNIH1_05725 [qseB], PSNIH1_10265 [kdpE] and PSNIH1_01450 [glrR] by phosphorylation.
* PSNIH1_05725 [qseB] induces expression of PSNIH1_12315 [flhD] and PSNIH1_12320 [flhC].
* PSNIH1_01460 [glrK] activates PSNIH1_01450 [glrR] by phosphorylation.
* PSNIH1_01860 [luxS] is linked to R-THMF (relation type not given).
* PSNIH1_13980 [rpfF] is linked to PSNIH1_13975 [gmr] via cis-2-Dodecenoic acid.
* PSNIH1_13975 [gmr] acts indirectly on PSNIH1_02555 [bapA].
* PSNIH1_04565 [crp] induces expression of PSNIH1_07045 [zur].

## Genes
* PSNIH1_01860: S-ribosylhomocysteinase [K07173; EC 4.4.1.21]
* hfq (PSNIH1_03960): RNA-binding protein Hfq [K03666]
* PSNIH1_14080: anthranilate synthase component I [K01657; EC 4.1.3.27]
* PSNIH1_14085: anthranilate synthase subunit II [K01658; EC 4.1.3.27]
* PSNIH1_11580: autoinducer synthase [K13061; EC 2.3.1.184]
* PSNIH1_01820: phospho-2-dehydro-3-deoxyheptonate aldolase [K01626; EC 2.5.1.54]
* PSNIH1_10465: phospho-2-dehydro-3-deoxyheptonate aldolase [K01626; EC 2.5.1.54]
* PSNIH1_12535: phospho-2-dehydro-3-deoxyheptonate aldolase [K01626; EC 2.5.1.54]
* PSNIH1_05730: sensor protein QseC [K07645; EC 2.7.13.3]
* PSNIH1_05725: transcriptional regulator [K07666]
* PSNIH1_01460: histidine kinase [K07711; EC 2.7.13.3]
* PSNIH1_01450: response regulator GlrR [K07715]
* PSNIH1_12315: transcriptional regulator [K02403]
* PSNIH1_12320: transcriptional regulator [K02402]
* PSNIH1_10265: transcriptional regulator [K07667]
* PSNIH1_11575: LuxR family transcriptional regulator [K07782]
* PSNIH1_13095: conjugal transfer protein TrbB [K20527; EC 7.4.2.8]
* PSNIH1_19345: conjugal transfer protein TrbB [K20527; EC 7.4.2.8]
* PSNIH1_13090: conjugal transfer protein TrbC [K20528]
* PSNIH1_19340: conjugal transfer protein TrbC [K20528]
* PSNIH1_13085: conjugal transfer protein TrbD [K20529]
* PSNIH1_19335: conjugal transfer protein TrbD [K20529]
* PSNIH1_13080: conjugal transfer protein TrbE [K20530; EC 7.4.2.8]
* PSNIH1_19330: conjugal transfer protein TrbE [K20530; EC 7.4.2.8]
* PSNIH1_19325: conjugal transfer protein TrbJ [K20266]
* PSNIH1_13075: conjugal transfer protein TrbJ [K20266]
* PSNIH1_13065: conjugal transfer protein TrbL [K07344]
* PSNIH1_19315: conjugal transfer protein TrbL [K07344]
* PSNIH1_13060: conjugal transfer protein TrbF [K20531]
* PSNIH1_19310: conjugal transfer protein TrbF [K20531]
* PSNIH1_19305: conjugal transfer protein TrbG [K20532]
* PSNIH1_13055: conjugal transfer protein TrbG [K20532]
* PSNIH1_19300: conjugal transfer protein TrbI [K20533]
* PSNIH1_13050: conjugal transfer protein TrbI [K20533]
* PSNIH1_06925: leucine ABC transporter substrate-binding protein [K01999]
* PSNIH1_06930: branched-chain amino acid transporter permease subunit LivH [K01997]
* livM (PSNIH1_06935): leucine/isoleucine/valine transporter permease subunit [K01998]
* livG (PSNIH1_06940): leucine/isoleucine/valine transporter ATP-binding subunit [K01995]
* livF (PSNIH1_06945): leucine/isoleucine/valine transporter ATP-binding subunit [K01996]
* PSNIH1_15440: capsule biosynthesis protein CapA [K07781]
* PSNIH1_13980: enoyl-CoA hydratase [K13816]
* PSNIH1_13975: RNase II stability modulator [K14051; EC 3.1.4.52]
* PSNIH1_02555: hypothetical protein [K20276]
* PSNIH1_14405: long-chain fatty acid--CoA ligase [K01897; EC 6.2.1.3]
* PSNIH1_04565: Crp/Fnr family transcriptional regulator [K10914]
* PSNIH1_07045: zinc uptake transcriptional repressor [K09823]
* ribA (PSNIH1_14020): GTP cyclohydrolase [K01497; EC 3.5.4.25]
* ribD (PSNIH1_09460): 5-amino-6-(5-phosphoribosylamino)uracil reductase [K11752; EC 3.5.4.26, 1.1.1.193]
* PSNIH1_p00290: integral membrane protein [K09936]
* PSNIH1_11665: transporter [K18139]
* PSNIH1_14180: peptide ABC transporter substrate-binding protein [K15580]
* PSNIH1_13800: peptide ABC transporter substrate-binding protein [K15580]
* oppB (PSNIH1_14175): oligopeptide transporter permease [K15581]
* PSNIH1_14170: peptide ABC transporter permease [K15582]
* oppD (PSNIH1_14165): oligopeptide transporter ATP-binding component [K15583]
* PSNIH1_14160: peptide ABC transporter ATP-binding protein [K10823]
* PSNIH1_07800: ABC transporter substrate-binding protein [K02035]
* PSNIH1_01635: ABC transporter substrate-binding protein [K02035]
* PSNIH1_01640: peptide ABC transporter permease [K02033]
* PSNIH1_01645: peptide ABC transporter permease [K02034]
* PSNIH1_01650: peptide ABC transporter ATP-binding protein [K02031]
* PSNIH1_01655: peptide ABC transporter ATP-binding protein [K02032]
* PSNIH1_05895: membrane protein insertase [K03217]
* secE (PSNIH1_06635): preprotein translocase subunit SecE [K03073]
* secG (PSNIH1_07635): preprotein translocase subunit SecG [K03075]
* secY (PSNIH1_04320): preprotein translocase subunit SecY [K03076]
* yajC (PSNIH1_09430): preprotein translocase subunit YajC [K03210]
* secA (PSNIH1_08435): preprotein translocase subunit SecA [K03070; EC 7.4.2.8]
* PSNIH1_06900: cell division protein FtsY [K03110]
* PSNIH1_05345: preprotein translocase subunit SecB [K03071]
* PSNIH1_01845: signal recognition particle [K03106; EC 3.6.5.4]
